Pathway: Thiamine metabolism - Elizabethkingia anophelis FMS-007
KEGG pathway emn00730
Organism: Elizabethkingia anophelis FMS-007 (Prokaryotes > Bacteria > Bacteroidota > Elizabethkingia)
Projected from a reference pathway through KEGG orthologs, so not all of it need apply to this organism.
Class: Metabolism > Metabolism of cofactors and vitamins

Thiamine salvage pathway, HMP/HET => TMP (module M00899, complete in this genome):
Step 1: 5-(2-Hydroxyethyl)-4-methylthiazole => 4-Methyl-5-(2-phosphooxyethyl)thiazole. ATP + 5-(2-Hydroxyethyl)-4-methylthiazole <=> ADP + 4-Methyl-5-(2-phosphooxyethyl)thiazole (R04448, EC 2.7.1.50). Catalysed by hydroxyethylthiazole kinase: M876_03780.
Step 2: New starting compound: 4-Amino-5-hydroxymethyl-2-methylpyrimidine => 4-Amino-2-methyl-5-(phosphooxymethyl)pyrimidine. ATP + 4-Amino-5-hydroxymethyl-2-methylpyrimidine <=> ADP + 4-Amino-2-methyl-5-(phosphooxymethyl)pyrimidine (R03471, EC 2.7.1.49). Catalysed by hydroxymethylpyrimidine/phosphomethylpyrimidine kinase: M876_03770.
Step 3: 4-Amino-2-methyl-5-(phosphooxymethyl)pyrimidine => 4-Amino-5-hydroxymethyl-2-methylpyrimidine diphosphate. ATP + 4-Amino-2-methyl-5-(phosphooxymethyl)pyrimidine <=> ADP + 4-Amino-5-hydroxymethyl-2-methylpyrimidine diphosphate (R04509, EC 2.7.4.7). Catalysed by hydroxymethylpyrimidine/phosphomethylpyrimidine kinase: M876_03770.
Step 4: 4-Amino-5-hydroxymethyl-2-methylpyrimidine diphosphate + 4-Methyl-5-(2-phosphooxyethyl)thiazole => Thiamin monophosphate. 4-Amino-5-hydroxymethyl-2-methylpyrimidine diphosphate + 4-Methyl-5-(2-phosphooxyethyl)thiazole <=> Diphosphate + Thiamin monophosphate (R03223, EC 2.5.1.3). Catalysed by thiamine-phosphate pyrophosphorylase: M876_03775, M876_11175, M876_11180.

Thiamine biosynthesis, prokaryotes, AIR (+ DXP/tyrosine) => TMP/TPP (module M00127, partly present):
Step 1: Sulfur-carrier protein => Adenylyl-[sulfur-carrier protein]. Reaction R07459. No gene is listed for this step.
Step 2: Adenylyl-[sulfur-carrier protein] => Thiocarboxy-[sulfur-carrier protein]. Reaction R07461. No gene is listed for this step.
Step 3: New starting compound: L-Tyrosine => Iminoglycine. L-Tyrosine + S-Adenosyl-L-methionine + Reduced acceptor <=> Iminoglycine + 4-Cresol + 5'-Deoxyadenosine + L-Methionine + Acceptor (R10246, EC 4.1.99.19). Catalysed by 2-iminoacetate synthase: thiH (M876_11165).
Step 4: 1-Deoxy-D-xylulose 5-phosphate + Iminoglycine + Thiocarboxy-[sulfur-carrier protein] => 2-[(2R,5Z)-2-Carboxy-4-methylthiazol-5(2H)-ylidene]ethyl phosphate. 1-Deoxy-D-xylulose 5-phosphate + Iminoglycine + Thiocarboxy-[sulfur-carrier protein] <=> 2-[(2R,5Z)-2-Carboxy-4-methylthiazol-5(2H)-ylidene]ethyl phosphate + Sulfur-carrier protein + 2 H2O (R10247, EC 2.8.1.10). Catalysed by thiazole synthase: M876_11170.
Step 5: 2-[(2R,5Z)-2-Carboxy-4-methylthiazol-5(2H)-ylidene]ethyl phosphate => 2-(2-Carboxy-4-methylthiazol-5-yl)ethyl phosphate. Reaction R09977. No gene is listed for this step.
Step 6: New starting compound: Aminoimidazole ribotide => 4-Amino-2-methyl-5-(phosphooxymethyl)pyrimidine. Aminoimidazole ribotide + S-Adenosyl-L-methionine <=> 4-Amino-2-methyl-5-(phosphooxymethyl)pyrimidine + 5'-Deoxyadenosine + L-Methionine + Formate + CO (R03472, EC 4.1.99.17). Catalysed by phosphomethylpyrimidine synthase: M876_11185.
Step 7: 4-Amino-2-methyl-5-(phosphooxymethyl)pyrimidine => 4-Amino-5-hydroxymethyl-2-methylpyrimidine diphosphate. Reaction R04509 (M876_03770), as in step 3 of module M00899.
Step 8: 4-Amino-5-hydroxymethyl-2-methylpyrimidine diphosphate + 2-(2-Carboxy-4-methylthiazol-5-yl)ethyl phosphate => Thiamin monophosphate. 4-Amino-5-hydroxymethyl-2-methylpyrimidine diphosphate + 2-(2-Carboxy-4-methylthiazol-5-yl)ethyl phosphate <=> Thiamin monophosphate + Diphosphate + CO2 (R10712, EC 2.5.1.3). Catalysed by thiamine-phosphate pyrophosphorylase: M876_03775, M876_11175, M876_11180.
Step 9: Thiamin monophosphate => Thiamin diphosphate. ATP + Thiamin monophosphate <=> ADP + Thiamin diphosphate (R00617, EC 2.7.4.16). Catalysed by thiamine-monophosphate kinase: M876_18010.

Further reactions:
- Thiamin monophosphate => Thiamine. Thiamin monophosphate + H2O <=> Thiamine + Orthophosphate (R02135, EC 3.1.3.1, 3.1.3.100). Catalysed by alkaline phosphatase: M876_05945, M876_09535; ribosome biogenesis GTPase / thiamine phosphate phosphatase: M876_07150.
- Thiamine => Thiamin diphosphate. ATP + Thiamine <=> AMP + Thiamin diphosphate (R00619, EC 2.7.6.2). Catalysed by thiamine pyrophosphokinase: M876_13560.
- Thiamin diphosphate => Thiamin monophosphate. Thiamin diphosphate + H2O <=> Thiamin monophosphate + Orthophosphate (R00615, EC 3.6.1.-). Catalysed by ribosome biogenesis GTPase / thiamine phosphate phosphatase: M876_07150.
- Thiamin diphosphate => Thiamin triphosphate. Thiamin diphosphate + ADP <=> Thiamin triphosphate + AMP (R11319, EC 2.7.4.3). Catalysed by adenylate kinase: M876_05430.
- Thiamine => 4-Amino-5-hydroxymethyl-2-methylpyrimidine + 5-(2-Hydroxyethyl)-4-methylthiazole. Thiamine + H2O <=> 4-Amino-5-hydroxymethyl-2-methylpyrimidine + 5-(2-Hydroxyethyl)-4-methylthiazole + H+ (R02133, EC 3.5.99.2). Catalysed by thiaminase (transcriptional activator TenA): M876_03765.
- 4-Amino-5-aminomethyl-2-methylpyrimidine => 4-Amino-5-hydroxymethyl-2-methylpyrimidine. 4-Amino-5-aminomethyl-2-methylpyrimidine + H2O <=> 4-Amino-5-hydroxymethyl-2-methylpyrimidine + Ammonia (R09993, EC 3.5.99.2). Catalysed by thiaminase (transcriptional activator TenA): M876_03765.
- [Enzyme]-cysteine + L-Cysteine => [Enzyme]-S-sulfanylcysteine. [Enzyme]-cysteine + L-Cysteine <=> [Enzyme]-S-sulfanylcysteine + L-Alanine (R07460, EC 2.8.1.7). Catalysed by cysteine desulfurase: M876_05545.

Modules complete in this genome:
- Thiamine salvage pathway, HMP/HET => TMP (M00899)
